R_reduced_model_CF_WT_P4_Bio143 (LewisLabUCSD/iCHO3K): TRANSPORT, EXTRACELLULAR (part 10 of 11)
Organism: an organism or community that the file does not name
1853 reactions and 342 genes.

- ammonium [extracellular space] + sodium [cytosol] ⇌ ammonium [cytosol] + sodium [extracellular space]. sodium/ammonium proton antiporter, encoded by Slc9a1 or Slc9a2 or Slc9a3 or Slc9a4.
- ammonium [cytosol] + H+ [extracellular space] ⇌ H+ [cytosol] + ammonium [extracellular space]. ammonia transport via proton antiport, encoded by Slc9a3.
- ammonium [cytosol] ⇌ ammonium [extracellular space]. ammonia transport via permease, encoded by Rhbg or Rhcg.
- nitric oxide [cytosol] ⇌ nitric oxide [extracellular space]. NODe, no gene assigned.
- naphthalene [extracellular space] ⇌ naphthalene [cytosol]. xenobiotic transport, encoded by Abcb1.
- sulfate derivative of norepinephrine [cytosol] → sulfate derivative of norepinephrine [extracellular space]. norepinephrine sulfate transport (diffusion), no gene assigned.
- superoxide anion [cytosol] ⇌ superoxide anion [extracellular space]. superoxide anion transport via diffusion (extracellular), no gene assigned.
- o2 [extracellular space] ⇌ o2 [cytosol]. o2 transport (diffusion), no gene assigned.
- 9-o-acetylated gd3 [cytosol] ⇌ 9-o-acetylated gd3 [extracellular space]. oagd3 hs transport, no gene assigned.
- 9-o-acetylated gt3 [cytosol] ⇌ 9-o-acetylated gt3 [extracellular space]. oagt3 hs transport, no gene assigned.
- octanoate (n-c8:0) [extracellular space] ⇌ octanoate (n-c8:0) [cytosol]. Octanoate transport via diffusion, no gene assigned.
- sodium [cytosol] + octadecenoyl carnitine [cytosol] → sodium [extracellular space] + l-oleoylcarnitine [extracellular space]. Transport of L-Oleoylcarnitine, encoded by LOC100755796.
- naphthalene epoxide [extracellular space] ⇌ naphthalene epoxide [cytosol]. xenobiotic transport, encoded by Abcb1.
- sodium [cytosol] + propionyl-carnitine [cytosol] → sodium [extracellular space] + o-propanoylcarnitine [extracellular space]. Transport of O-Propanoylcarnitine, encoded by LOC100755796.
- atp c10h12n5o13p3 [cytosol] + h2o [cytosol] + phosphatidylcholine [cytosol] → H+ [cytosol] + phosphate [cytosol] + adp c10h12n5o10p2 [cytosol] + phosphatidylcholine [extracellular space]. phosphatidylcholine transporter, encoded by Abcb4.
- atp c10h12n5o13p3 [cytosol] + h2o [cytosol] + phosphatidylethanolamine [extracellular space] → H+ [cytosol] + phosphate [cytosol] + adp c10h12n5o10p2 [cytosol] + phosphatidylethanolamine [cytosol]. phosphatidylethanolamine flippase, encoded by (Atp8a2 and Tmem30a) or (Atp8b1 and Tmem30a) or (Atp8a1 and Tmem30a) or (Atp8b1 and Tmem30b) or (Atp8a1 and Tmem30b).
- phosphatidylethanolamine [extracellular space] ⇌ phosphatidylethanolamine [cytosol]. phosphatidylethanolamine transport, no gene assigned.
- perillyl alcohol [extracellular space] ⇌ perillyl alcohol [cytosol]. xenobiotic transport, encoded by Abcb1.
- alpha-n-phenylacetyl-l-glutamine [cytosol] ⇌ alpha-n-phenylacetyl-l-glutamine [extracellular space]. PHEACGLN extracellular transport via diffusion, no gene assigned.
- phenylacetylglycine [cytosol] → phenylacetylglycine [extracellular space]. Secretion of Phenylacetylglycine, encoded by Slc16a5.
- H+ [extracellular space] + phenylalanyl-leucine [extracellular space] ⇌ H+ [cytosol] + phenylalanyl-leucine [cytosol]. Transport of PheLeu, Extracellular, encoded by Slc15a1 or Slc15a2.
- H+ [extracellular space] + keto-phenylpyruvate [extracellular space] ⇌ H+ [cytosol] + phenylpyruvate [cytosol]. Transport of Phenylpyruvate via Proton Symport, encoded by Slc16a1 or Slc16a7 or Slc16a3.
- atp c10h12n5o13p3 [cytosol] + h2o [cytosol] + Phytonadione; Vitamin K [extracellular space] → H+ [cytosol] + phosphate [cytosol] + adp c10h12n5o10p2 [cytosol] + Phytonadione; Vitamin K [cytosol]. Phylloquinone transport, no gene assigned.
- phytanic acid [extracellular space] ⇌ phytanic acid [cytosol]. fatty acid transport via diffusion, no gene assigned.
- 3 sodium [extracellular space] + phosphate [extracellular space] ⇌ phosphate [cytosol] + 3 sodium [cytosol]. phosphate transport in/out via three Na+ symporter, encoded by Slc17a4 or Slc17a3 or Slc17a2 or Slc17a1 or Slc34a1 or Slc34a2.
- 1.5 sodium [extracellular space] + phosphate [extracellular space] ⇌ phosphate [cytosol] + 1.5 sodium [cytosol]. phosphate transport in/out via Na+ symporter, encoded by Slc20a1 or Slc20a2.
- 2 sodium [extracellular space] + phosphate [extracellular space] ⇌ phosphate [cytosol] + 2 sodium [cytosol]. phosphate transport in/out via two Na+ symporter, encoded by Slc34a3 or Slc20a2 or Slc20a1.
- h2o + pantetheine → cysteamine + (r)-pantothenate in the extracellular space. (R)-Pantetheine Amidohydrolase (EC 3.5.1.92), no gene assigned.
- o2 + cysteamine → H+ + hypotaurine; 2-aminoethanesulfinic acid in the extracellular space. Cysteamine:Oxygen Oxidoreductase, Extracellular (EC 1.13.11.19), no gene assigned.
- 2 sodium [extracellular space] + (r)-pantothenate [extracellular space] → 2 sodium [cytosol] + (r)-pantothenate [cytosol]. HMR_9607, encoded by Slc5a6.
- (r)-pantothenate [extracellular space] ⇌ (r)-pantothenate [cytosol]. Transport of (R)-Pantothenate, no gene assigned.
- sodium [extracellular space] + (r)-pantothenate [extracellular space] ⇌ sodium [cytosol] + (r)-pantothenate [cytosol]. Active transport, no gene assigned.
- atp c10h12n5o13p3 [cytosol] + h2o [cytosol] + 2 sodium [extracellular space] + (r)-pantothenate [extracellular space] → H+ [cytosol] + phosphate [cytosol] + adp c10h12n5o10p2 [cytosol] + 2 sodium [cytosol] + (r)-pantothenate [cytosol]. Pantothenate sodium symporter II, encoded by Slc5a6.
- atp c10h12n5o13p3 [cytosol] + h2o [cytosol] + protoporphyrin [cytosol] → H+ [cytosol] + phosphate [cytosol] + adp c10h12n5o10p2 [cytosol] + protoporphyrin [extracellular space]. Transport by ABCg2 into Extracellular Space, encoded by Abcg2.
- atp c10h12n5o13p3 [cytosol] + h2o [cytosol] + pregnenolone sulfate [cytosol] → H+ [cytosol] + phosphate [cytosol] + adp c10h12n5o10p2 [cytosol] + pregnenolone sulfate [extracellular space]. Transport of Pregnenolone Sulfate, Extracellular, encoded by Abcb1.
- atp c10h12n5o13p3 [cytosol] + h2o [cytosol] + pregnenolone [cytosol] → H+ [cytosol] + phosphate [cytosol] + adp c10h12n5o10p2 [cytosol] + pregnenolone [extracellular space]. Transport of Pregnenolone, Extracellular, encoded by Abcb1.
- prgstrn c [extracellular space] ⇌ prgstrn c [cytosol]. Progesterone transport, no gene assigned.
- prostaglandin a1 [extracellular space] ⇌ prostaglandin a1 [cytosol]. Organic anion transporter 5 Utilized transport, encoded by LOC100758921.
- prostaglandin c1 [extracellular space] ⇌ prostaglandin c1 [cytosol]. Organic anion transporter 5 Utilized transport, encoded by LOC100758921.
- H+ + atp c10h12n5o13p3 + pantetheine 4'-phosphate → dephospho-coa + diphosphate in the extracellular space. Phosphopantetheine Adenylyltransferase, Extracellular (EC 2.7.7.3), no gene assigned.
- pyridoxamine [extracellular space] ⇌ pyridoxamine [cytosol]. pyridoxamine transport via diffusion, no gene assigned.
- pyridoxine [extracellular space] ⇌ pyridoxine [cytosol]. pyridoxine transport via diffusion, no gene assigned.
- pyridoxal [extracellular space] ⇌ pyridoxal [cytosol]. Pyridoxal transport, no gene assigned.
- ubiquinol-10 [cytosol] ⇌ ubiquinol-10 [extracellular space]. transport of ubiquinol into lymph, no gene assigned.
- ribitol [cytosol] → ribitol [extracellular space]. ribitol transport via passive diffusion, no gene assigned.
- atp c10h12n5o13p3 [cytosol] + h2o [cytosol] + all-trans-retinal [extracellular space] → H+ [cytosol] + phosphate [cytosol] + adp c10h12n5o10p2 [cytosol] + all-trans-retinal [cytosol]. Vitamin Transport by ABCa4, encoded by LOC100767638.
- fatty acid retinol [cytosol] → fatty acid retinol [extracellular space]. fatty acid retinol efflux, no gene assigned.
- fatty acid 9-cis-retinol [cytosol] → fatty acid 9-cis-retinol [extracellular space]. fatty acid retinol efflux (9-cis), no gene assigned.
- fatty acid 11-cis-retinol [cytosol] → fatty acid 11-cis-retinol [extracellular space]. fatty acid retinol efflux (11-cis), no gene assigned.
- Retinoyl beta-glucuronide [cytosol] → Retinoyl beta-glucuronide [extracellular space]. retinoyl glucuronide efflux, no gene assigned.
- all-trans-retinol [extracellular space] → all-trans-retinol [cytosol]. Retinol transport via faciliated diffusion, encoded by (Rbp4 and Stra6 and Rbp1) or (Rbp4 and Stra6 and Rbp2).
- d-ribose [extracellular space] ⇌ d-ribose [cytosol]. ribose transport via diffusion, no gene assigned.
- H+ [extracellular space] + d-ribose [extracellular space] → H+ [cytosol] + d-ribose [cytosol]. ribose transport in via proton symporter, no gene assigned.
- r total 2 position [extracellular space] ⇌ r total 2 position [cytosol]. RTOTAL2 transport, no gene assigned.
- r total 3 position [extracellular space] ⇌ r total 3 position [cytosol]. RTOTAL3 transport, no gene assigned.
- sarcosine c3h7no2 [extracellular space] → sarcosine c3h7no2 [cytosol]. Sarcosine transport (extracellular to cytosol), no gene assigned.
- Sorbitol [cytosol] ⇌ Sorbitol [extracellular space]. D-sorbitol transport, extracellular, no gene assigned.
- s-sulfo-l-cysteine [cytosol] ⇌ s-sulfo-l-cysteine [extracellular space]. Exit of sulfocysteine into extra-cellular space, no gene assigned.
- sphingosylphosphorylcholine [cytosol] ⇌ sphingosylphosphorylcholine [extracellular space]. sphingosylphosphorylcholine transport (diffusion), no gene assigned.
- sphinganine 1 phosphate c18h39no5p [cytosol] ⇌ sphinganine 1 phosphate c18h39no5p [extracellular space]. sph1p transport, no gene assigned.
- atp c10h12n5o13p3 [cytosol] + h2o [cytosol] + sphingosine 1-phosphate [cytosol] → H+ [cytosol] + phosphate [cytosol] + adp c10h12n5o10p2 [cytosol] + sphingosine 1-phosphate [extracellular space]. Export Mediated by ATP Binding Cassette (ABC) Transporters, encoded by Abcc1 or Abca1.
- sphingosine 1-phosphate [cytosol] ⇌ sphingosine 1-phosphate [extracellular space]. sphingosine-1-phosphate transport, encoded by Spns1 or Spns2 or Spns3.
- spermidine [extracellular space] ⇌ spermidine [cytosol]. SPMTDe transport, no gene assigned.
- spermine c10h30n4 [extracellular space] ⇌ spermine c10h30n4 [cytosol]. absorption for spermine across the basolateral side, encoded by Slc22a1.
- sodium [cytosol] + stearoylcarnitine [cytosol] → sodium [extracellular space] + o-octadecanoyl-r-carnitine [extracellular space]. Transport of O-Octadecanoyl-R-Carnitine, encoded by LOC100755796.
- suberyl-glycine [cytosol] → suberyl-glycine [extracellular space]. Transport of Suberyl-Glycine, no gene assigned.
- 3 sodium [extracellular space] + succinate [extracellular space] → succinate [cytosol] + 3 sodium [cytosol]. HMR_4938, encoded by Slc13a3.
- 2-amino-4-hydroxy-6-(erythro-1,2,3-trihydroxypropyl)dihydropteridine triphosphate [cytosol] ⇌ 2-amino-4-hydroxy-6-(erythro-1,2,3-trihydroxypropyl)dihydropteridine triphosphate [extracellular space]. SameRxns048, no gene assigned.
- hypothiocyanite [cytosol] ⇌ hypothiocyanite [extracellular space]. SameRxns050, no gene assigned.
- n-acetyl-seryl-aspartyl-lysyl-proline [cytosol] ⇌ n-acetyl-seryl-aspartyl-lysyl-proline [extracellular space]. SameRxns062, no gene assigned.
- lysyl-proline [cytosol] ⇌ lysyl-proline [extracellular space]. SameRxns063, no gene assigned.
- n-acetyl-seryl-aspartate [cytosol] ⇌ n-acetyl-seryl-aspartate [extracellular space]. SameRxns064, no gene assigned.
- kinetensin 1-7 [cytosol] ⇌ kinetensin 1-7 [extracellular space]. SameRxns066, no gene assigned.
- kinetensin 1-8 [cytosol] ⇌ kinetensin 1-8 [extracellular space]. SameRxns068, no gene assigned.
- hypochlorous acid [cytosol] ⇌ hypochlorous acid [extracellular space]. SameRxns069, no gene assigned.
- beta-casomorphin [cytosol] ⇌ beta-casomorphin [extracellular space]. SameRxns075, no gene assigned.
- beta-casomorphin (1-6) [cytosol] ⇌ beta-casomorphin (1-6) [extracellular space]. SameRxns076, no gene assigned.
- neocasomorphin [cytosol] ⇌ neocasomorphin [extracellular space]. SameRxns077, no gene assigned.
- neocasomorphin (1-5) [cytosol] ⇌ neocasomorphin (1-5) [extracellular space]. SameRxns078, no gene assigned.
- apelin-13 [cytosol] ⇌ apelin-13 [extracellular space]. SameRxns079, no gene assigned.
- apelin (1-12) [cytosol] ⇌ apelin (1-12) [extracellular space]. SameRxns080, no gene assigned.
- 2',3'-cyclic ump(1-) [cytosol] ⇌ 2',3'-cyclic ump [extracellular space]. SameRxns081, no gene assigned.
- 3'-ump(2-) [cytosol] ⇌ 3 ump c9h11n2o9p [extracellular space]. SameRxns082, no gene assigned.
- neuromedin n [cytosol] ⇌ neuromedin n [extracellular space]. SameRxns083, no gene assigned.
- neuromedin n (1-4) [cytosol] ⇌ neuromedin n (1-4) [extracellular space]. SameRxns084, no gene assigned.
- adpribose 2'-phosphate [cytosol] ⇌ adpribose 2'-phosphate [extracellular space]. SameRxns087, no gene assigned.
- imp c10h11n4o8p [cytosol] ⇌ imp c10h11n4o8p [extracellular space]. SameRxns095, no gene assigned.
- alloxan [cytosol] ⇌ alloxan [extracellular space]. SameRxns117, no gene assigned.
- trehalose [extracellular space] ⇌ trehalose [cytosol]. SameRxns125, no gene assigned.
- maltononaose [cytosol] ⇌ maltononaose [extracellular space]. SameRxns126, no gene assigned.
- maltodecaose [cytosol] ⇌ maltodecaose [extracellular space]. SameRxns127, no gene assigned.
- spermine dialdehyde [cytosol] ⇌ spermine dialdehyde [extracellular space]. SameRxns138, no gene assigned.
- spermidine dialdehyde [cytosol] ⇌ spermidine dialdehyde [extracellular space]. SameRxns139, no gene assigned.
- gama-l-glutamyl-l-alanine [cytosol] ⇌ 5 l glutamyl l alanine c8h13n2o5 [extracellular space]. SameRxns143, no gene assigned.
- d-tagatose [extracellular space] → d-tagatose [cytosol]. D-tagatose uptake via diffusion, no gene assigned.
- triglyceride [extracellular space] ⇌ triglyceride [cytosol]. triacylglycerol transport, no gene assigned.
- paclitaxel [extracellular space] ⇌ paclitaxel [cytosol]. xenobiotic transport, no gene assigned.
- thiocyanate [cytosol] → thiocyanate [extracellular space]. Thiocyanate transport via diffusion (cytosol to extracellular), no gene assigned.
- atp c10h12n5o13p3 [cytosol] + h2o [cytosol] + 3alpha,7alpha,12alpha-trihydroxy-5beta-cholestanoate [cytosol] → H+ [cytosol] + phosphate [cytosol] + adp c10h12n5o10p2 [cytosol] + 3alpha,7alpha,12alpha-trihydroxy-5beta-cholestanoate [extracellular space]. Transport of 3Alpha, 7Alpha, 12Alpha-Trihydroxy-5Beta-Cholestanoate, Active Transport, encoded by Abcc3 or Abcb11.
- sodium [cytosol] + 3alpha,7alpha,12alpha-trihydroxy-5beta-cholestanoate [cytosol] ⇌ sodium [extracellular space] + 3alpha,7alpha,12alpha-trihydroxy-5beta-cholestanoate [extracellular space]. Transport of 3Alpha, 7Alpha, 12Alpha-Trihydroxy-5Beta-Cholestanoate, Sodium Symport, encoded by Slc10a1 or Slc10a2 or Slc10a7 or Slc10a4 or Slc10a5.
- atp c10h12n5o13p3 [cytosol] + h2o [cytosol] + 7z,10z-hexadecadienoic acid [cytosol] → H+ [cytosol] + phosphate [cytosol] + adp c10h12n5o10p2 [cytosol] + 7z,10z-hexadecadienoic acid [extracellular space]. Transport of 7Z, 10Z-Hexadecadienoic Acid into Extracellular Space, no gene assigned.
- H+ [extracellular space] + thymidine c10h14n2o5 [extracellular space] ⇌ H+ [cytosol] + thymidine c10h14n2o5 [cytosol]. Thymidine Transport in via Proton Symport Reversible, encoded by LOC100758335.
- thymidine c10h14n2o5 [extracellular space] ⇌ thymidine c10h14n2o5 [cytosol]. thymd transport, encoded by Slc29a2 or LOC100754792.
- sodium [extracellular space] + thymidine c10h14n2o5 [extracellular space] → sodium [cytosol] + thymidine c10h14n2o5 [cytosol]. thymidine transport in via sodium symport, encoded by LOC100751684 or Slc28a2 or LOC100758335.
- 2 sodium [extracellular space] + thymidine c10h14n2o5 [extracellular space] → 2 sodium [cytosol] + thymidine c10h14n2o5 [cytosol]. thymidine transport (1:2 Na/Thymd cotransport), encoded by LOC100758335.
- H+ [cytosol] + thiamin [extracellular space] ⇌ H+ [extracellular space] + thiamin [cytosol]. Thiamine transport in via proton antiport, encoded by LOC100757463 or Slc19a2.
- thymine c5h6n2o2 [extracellular space] ⇌ thymine c5h6n2o2 [cytosol]. thymine reversible transport via facilated diffusion, encoded by Slc29a2 or LOC100754792.
- thyroxine sulfate [cytosol] → thyroxine sulfate [extracellular space]. Transport of thyroxine sulfate, no gene assigned.
- tolbutamide c [extracellular space] ⇌ tolbutamide c [cytosol]. xenobiotic transport, encoded by Abcb1.
- triiodothyronine sulfate [cytosol] → triiodothyronine sulfate [extracellular space]. Triiodothyronine sulfate transport (diffusion), no gene assigned.
- H+ [cytosol] + tryptamine cytosol [cytosol] ⇌ H+ [extracellular space] + tryptamine cytosol [extracellular space]. Tryptaminium Transport, Cytosol, encoded by Slc29a4.
- atp c10h12n5o13p3 [cytosol] + h2o [cytosol] + testosterone 3-glucosiduronic acid [cytosol] → H+ [cytosol] + phosphate [cytosol] + adp c10h12n5o10p2 [cytosol] + testosterone 3-glucosiduronic acid [extracellular space]. glucuronidated compound transport, encoded by Abcc1 or Abcc10.
- tststerones c [cytosol] ⇌ tststerones c [extracellular space]. sulfonated testosterone transport, no gene assigned.
- tststerone c [extracellular space] ⇌ tststerone c [cytosol]. Testosterone transport, no gene assigned.
- 3 sodium [extracellular space] + thiosulfate [extracellular space] ⇌ 3 sodium [cytosol] + thiosulfate [cytosol]. thiosulfate transport via sodium symport, encoded by Slc13a1.
- thromboxane a2 [extracellular space] ⇌ thromboxane a2 [cytosol]. thromboxane A2 transport, no gene assigned.
- tyramine o-sulfate [cytosol] → tyramine o-sulfate [extracellular space]. Tyramine O-sulfate transport (diffusion), no gene assigned.
- tyramine [cytosol] ⇌ tyramine [extracellular space]. Tyraminium Transport, Cytosol, encoded by Slc22a1 or Slc22a2 or Slc22a3.
- H+ [cytosol] + tyramine [cytosol] ⇌ H+ [extracellular space] + tyramine [extracellular space]. Tyraminium Proton Symport, Cytosol, encoded by Slc29a4.
- uracil [extracellular space] ⇌ uracil [cytosol]. uracil transport via facilated diffusion, encoded by Slc29a2 or LOC100754792.
- urea ch4n2o [extracellular space] ⇌ urea ch4n2o [cytosol]. Urea transport via facilitate diffusion, encoded by LOC100773795 or LOC100774089 or Slc5a5 or Slc5a1 or Aqp8 or Aqp9 or Aqp10 or Aqp7 or Aqp3 or LOC113833667.
- h2o [extracellular space] + urea ch4n2o [extracellular space] ⇌ h2o [cytosol] + urea ch4n2o [cytosol]. urea, water cotransport, encoded by Slc5a1.
- uridine [extracellular space] ⇌ uridine [cytosol]. uridine facilated transport in cytosol, encoded by Slc29a2 or LOC100754792.
- H+ [extracellular space] + uridine [extracellular space] ⇌ H+ [cytosol] + uridine [cytosol]. Uridine Transport in via Proton Symport Reversible, encoded by LOC100758335.
- sodium [extracellular space] + uridine [extracellular space] → sodium [cytosol] + uridine [cytosol]. uridine transport in via sodium symport, encoded by LOC100751684 or Slc28a2 or LOC100758335.
- 2 sodium [extracellular space] + uridine [extracellular space] → 2 sodium [cytosol] + uridine [cytosol]. uridine transport in via sodium symport (1:2), encoded by LOC100758335.
- H+ [extracellular space] + valyl-arginyl-glycine [extracellular space] ⇌ H+ [cytosol] + valyl-arginyl-glycine [cytosol]. Transport of ValArgGly, Extracellular, encoded by Slc15a1 or Slc15a2.
- H+ [extracellular space] + valyl-lysyl-tyrosine [extracellular space] ⇌ H+ [cytosol] + valyl-lysyl-tyrosine [cytosol]. Transport of ValLystyr, Extracellular, encoded by Slc15a1 or Slc15a2.
- H+ [extracellular space] + valyl-tryptophanyl-valine [extracellular space] ⇌ H+ [cytosol] + valyl-tryptophanyl-valine [cytosol]. Transport of ValTrpVal, Extracellular, encoded by Slc15a1 or Slc15a2.
- H+ [extracellular space] + valyl-valine [extracellular space] ⇌ H+ [cytosol] + valyl-valine [cytosol]. Transport of ValVal, Extracellular, encoded by Slc15a1 or Slc15a2.
- omega hydroxy dodecanoate (n-c12:0) [extracellular space] ⇌ omega hydroxy dodecanoate (n-c12:0) [cytosol]. xenobiotic transport, no gene assigned.
- omega hydroxy hexadecanoate (n-c16:0) [extracellular space] ⇌ omega hydroxy hexadecanoate (n-c16:0) [cytosol]. xenobiotic transport, no gene assigned.
- w hydroxy testosterone; 19-hydroxytestosterone [cytosol] ⇌ w hydroxy testosterone; 19-hydroxytestosterone [extracellular space]. omega hydroxy testosterone transport, no gene assigned.
- omega hydroxy tetradecanoate (n-c14:0) [extracellular space] ⇌ omega hydroxy tetradecanoate (n-c14:0) [cytosol]. xenobiotic transport, no gene assigned.
- atp c10h12n5o13p3 [cytosol] + h2o [cytosol] + 3alpha,7alpha,26-trihydroxy-5beta-cholestane [cytosol] → H+ [cytosol] + phosphate [cytosol] + adp c10h12n5o10p2 [cytosol] + 5beta-cholestane-3alpha,7alpha,26-triol [extracellular space]. Transport of 5Beta-Cholestane-3Alpha, 7Alpha, 26-Triol, Active Transport, encoded by Abcb11 or Abcc3 or Abcc2.
- sodium [cytosol] + 3alpha,7alpha,26-trihydroxy-5beta-cholestane [cytosol] ⇌ sodium [extracellular space] + 5beta-cholestane-3alpha,7alpha,26-triol [extracellular space]. Transport of 5Beta-Cholestane-3Alpha, 7Alpha, 26-Triol, Sodium Symport, encoded by Slc10a1.
- atp c10h12n5o13p3 [cytosol] + h2o [cytosol] + 7alpha-hydroxycholest-4-en-3-one [cytosol] → H+ [cytosol] + phosphate [cytosol] + adp c10h12n5o10p2 [cytosol] + 7alpha-hydroxycholest-4-en-3-one [extracellular space]. Transport of 7Alpha-Hydroxycholest-4-En-3-One, Active Transport, encoded by Abcb11 or Abcc3 or Abcc2.
- sodium [cytosol] + 7alpha-hydroxycholest-4-en-3-one [cytosol] ⇌ sodium [extracellular space] + 7alpha-hydroxycholest-4-en-3-one [extracellular space]. Transport of 7Alpha-Hydroxycholest-4-En-3-One, Sodium Symport, encoded by Slc10a1.
- atp c10h12n5o13p3 [cytosol] + h2o [cytosol] + 7alpha,12alpha-dihydroxycholest-4-en-3-one [cytosol] → H+ [cytosol] + phosphate [cytosol] + adp c10h12n5o10p2 [cytosol] + 7alpha,12alpha-dihydroxycholest-4-en-3-one [extracellular space]. Transport of 7Alpha, 12Alpha-Dihydroxycholest-4-En-3-One, Active Transport, encoded by Abcb11 or Abcc3 or Abcc2.
- 1-gamma-linolenoyl-cholesterol, cholesterol-ester (18:3, delta 6, 9, 12) [extracellular space] ⇌ 1-gamma-linolenoyl-cholesterol, cholesterol-ester (18:3, delta 6, 9, 12) [cytosol]. Transport of 1-Gamma-Linolenoyl-Cholesterol, Cholesterol-Ester (18:3, Delta 6, 9, 12), no gene assigned.
- 1-timnodnoyl-cholesterol, cholesterol-ester (20:5, delta 5,8,11,14,17) [extracellular space] ⇌ 1-timnodnoyl-cholesterol, cholesterol-ester (20:5, delta 5,8,11,14,17) [cytosol]. Transport of 1-Timnodnoyl-Cholesterol, Cholesterol-Ester (20:5, Delta 5, 8, 11, 14, 17), no gene assigned.
- cholesteryl docosahexanoate, cholesterol-ester (22:6, delta 4,7,10,13,16,19) [extracellular space] ⇌ cholesteryl docosahexanoate, cholesterol-ester (22:6, delta 4,7,10,13,16,19) [cytosol]. Transport of Cholesteryl Docosahexanoate, Cholesterol-Ester (22:6, Delta 4, 7, 10, 13, 16, 19), no gene assigned.
- cholesterol ester [extracellular space] ⇌ cholesterol ester [cytosol]. cholesterol ester transporter, no gene assigned.
- 7-alpha,24(s)-dihydroxycholesterol [cytosol] ⇌ 7-alpha,24(s)-dihydroxycholesterol [extracellular space]. 24 trihydroxy cholesterol transport, no gene assigned.
- 7-alpha,25-dihydroxycholesterol [cytosol] ⇌ 7-alpha,25-dihydroxycholesterol [extracellular space]. 25 trihydroxy cholesterol transport, no gene assigned.
- 7-alpha,27-dihydroxycholesterol [cytosol] ⇌ 7-alpha,27-dihydroxycholesterol [extracellular space]. 27 trihydroxy cholesterol transport, no gene assigned.
- apoa1 [cytosol] ⇌ apoa1 [extracellular space]. ApoA1 vesicular transport, no gene assigned.
- h2o [endoplasmic reticulum] + atp c10h12n5o13p3 [endoplasmic reticulum] + bilirubin beta-diglucuronide [endoplasmic reticulum] → H+ [endoplasmic reticulum] + adp c10h12n5o10p2 [endoplasmic reticulum] + phosphate [endoplasmic reticulum] + bilirubin beta-diglucuronide [extracellular space]. ATP-binding Cassette (ABC) TCDB:3.A.1.208.9, encoded by Abcc3.
- FAD [extracellular space] ⇌ FAD [cytosol]. FAD trandport (Facilitated diffusion), no gene assigned.
- pyridoxal 5'-phosphate [extracellular space] ⇌ pyridoxal 5'-phosphate [cytosol]. Diffusion, no gene assigned.
- Uridine 5'-triphosphate [cytosol] ⇌ Uridine 5'-triphosphate [extracellular space]. Facilitated diffusion, no gene assigned.
- h2o [endoplasmic reticulum] + chsterol c [endoplasmic reticulum] + atp c10h12n5o13p3 [endoplasmic reticulum] → H+ [endoplasmic reticulum] + adp c10h12n5o10p2 [endoplasmic reticulum] + phosphate [endoplasmic reticulum] + chsterol c [extracellular space]. ATP-binding Cassette (ABC) TCDB:3.A.1.204.5, encoded by Abcg5 and Abcg8.
- hydrosulfide [cytosol] ⇌ hydrosulfide [extracellular space]. H2S free diffusion, no gene assigned.
- sodium [extracellular space] + bilirubin cytosol [extracellular space] → bilirubin cytosol [cytosol] + sodium [cytosol]. Resistance-Nodulation-Cell Division (RND) TCDB:2.A.65.1.1, encoded by Cp.
- h2o [peroxisome] + atp c10h12n5o13p3 [peroxisome] + taurocholic acid c26h45no7s [peroxisome] → H+ [peroxisome] + adp c10h12n5o10p2 [peroxisome] + phosphate [peroxisome] + taurocholic acid c26h45no7s [extracellular space]. Vesicular transport, no gene assigned.
- h2o [peroxisome] + atp c10h12n5o13p3 [peroxisome] + taurochenodeoxycholate [peroxisome] → H+ [peroxisome] + adp c10h12n5o10p2 [peroxisome] + phosphate [peroxisome] + taurochenodeoxycholate [extracellular space]. Vesicular transport, no gene assigned.
- taurochenodeoxycholate [extracellular space] ⇌ taurochenodeoxycholate [cytosol]. bile acid intracellular transport, encoded by Slc51a and Slc51b.
- atp c10h12n5o13p3 [cytosol] + h2o [cytosol] + taurochenodeoxycholate [cytosol] → H+ [cytosol] + phosphate [cytosol] + adp c10h12n5o10p2 [cytosol] + taurochenodeoxycholate [extracellular space]. ATP-binding Cassette (ABC) TCDB:3.A.1.201.2, encoded by Slc10a2.
- 2 sodium [extracellular space] + taurochenodeoxycholate [extracellular space] → 2 sodium [cytosol] + taurochenodeoxycholate [cytosol]. Glycoside-Pentoside-Hexuronide (GPH):Cation Symporter TCDB:2.A.28.1.1, encoded by Slc10a1.
- xanthurenic acid [cytosol] ⇌ xanthurenic acid [extracellular space]. Transport reaction, no gene assigned.
- sodium [extracellular space] + deoxyadenosine [extracellular space] → sodium [cytosol] + deoxyadenosine [cytosol]. Concentrative Nucleoside Transporter (CNT) TCDB:2.A.41.2.3, encoded by LOC100751684 or LOC100758335.
- sodium [extracellular space] + deoxycytidine [extracellular space] → sodium [cytosol] + deoxycytidine [cytosol]. Concentrative Nucleoside Transporter (CNT) TCDB:2.A.41.2.3, encoded by LOC100751684 or LOC100758335.
- sodium [extracellular space] + deoxyguanosine [extracellular space] → sodium [cytosol] + deoxyguanosine [cytosol]. Concentrative Nucleoside Transporter (CNT) TCDB:2.A.41.2.4, encoded by LOC100751684 or LOC100758335.
- sodium [extracellular space] + citrate [extracellular space] → citrate [cytosol] + sodium [cytosol]. Tcdb:2.A.47.1.9 Tcdb:2.A.29.7.2, encoded by Slc25a1 or Slc13a5.
- atp c10h12n5o13p3 [cytosol] ⇌ atp c10h12n5o13p3 [extracellular space]. ATP Exporter (ATP-E) TCDB:9.A.6.1.1, no gene assigned.
- formaldehyde [extracellular space] ⇌ formaldehyde [cytosol]. Free diffusion, no gene assigned.
- phosphate [cytosol] → phosphate [extracellular space]. Facilitated diffusion, no gene assigned.
- reduced glutathione [cytosol] → reduced glutathione [extracellular space]. Utilized transport, no gene assigned.
- 2 sodium [extracellular space] + taurolithocholate [extracellular space] → 2 sodium [cytosol] + taurolithocholate [cytosol]. Glycoside-Pentoside-Hexuronide (GPH):Cation Symporter TCDB:2.A.28.1.1, encoded by Slc10a1.
- 2 sodium [extracellular space] + glycolithocholate [extracellular space] → 2 sodium [cytosol] + glycolithocholate [cytosol]. Glycoside-Pentoside-Hexuronide (GPH):Cation Symporter TCDB:2.A.28.1.1, encoded by Slc10a1.
- 2 sodium [extracellular space] + tauroursodeoxycholate [extracellular space] → 2 sodium [cytosol] + tauroursodeoxycholate [cytosol]. Glycoside-Pentoside-Hexuronide (GPH):Cation Symporter TCDB:2.A.28.1.1, encoded by Slc10a1.
- 2 sodium [extracellular space] + glycoursodeoxycholate [extracellular space] → 2 sodium [cytosol] + glycoursodeoxycholate [cytosol]. Glycoside-Pentoside-Hexuronide (GPH):Cation Symporter TCDB:2.A.28.1.1, encoded by Slc10a1.
- bilirubin cytosol [extracellular space] → bilirubin cytosol [cytosol]. Utilized transport, no gene assigned.
- atp c10h12n5o13p3 [cytosol] + h2o [cytosol] + gm4-pool [cytosol] → H+ [cytosol] + phosphate [cytosol] + adp c10h12n5o10p2 [cytosol] + gm4-pool [extracellular space]. ATP-binding Cassette (ABC) TCDB:3.A.1.211.1, encoded by Abca1.
- atp c10h12n5o13p3 [cytosol] + h2o [cytosol] + decanoate (n-c10:0) [cytosol] → H+ [cytosol] + phosphate [cytosol] + adp c10h12n5o10p2 [cytosol] + decanoate (n-c10:0) [extracellular space]. ATP-binding Cassette (ABC) TCDB:3.A.1.211.1, encoded by Abca1.
- atp c10h12n5o13p3 [cytosol] + h2o [cytosol] + reduced glutathione [cytosol] → H+ [cytosol] + phosphate [cytosol] + adp c10h12n5o10p2 [cytosol] + reduced glutathione [extracellular space]. ATP-binding Cassette (ABC) TCDB:3.A.1.208.15, encoded by Abcc5.
- aldehydo-d-xylose [extracellular space] ⇌ aldehydo-d-xylose [cytosol]. D-xylose reversible transport, encoded by LOC100770570.
- xylitol c5h12o5 [extracellular space] ⇌ xylitol c5h12o5 [cytosol]. Xylitol transport via passive diffusion, no gene assigned.
- sodium [extracellular space] + phosphate [extracellular space] → phosphate [cytosol] + sodium [cytosol]. Major Facilitator(MFS) TCDB:2.A.1.14.6, encoded by Slc17a1.
- sodium [extracellular space] + deoxyuridine [extracellular space] → sodium [cytosol] + deoxyuridine [cytosol]. Concentrative Nucleoside Transporter (CNT) TCDB:2.A.41.2.3, encoded by LOC100751684.
- sodium [extracellular space] + deoxyinosine [extracellular space] → sodium [cytosol] + deoxyinosine [cytosol]. Concentrative Nucleoside Transporter (CNT) TCDB:2.A.41.2.4, encoded by Slc28a2.
- 3-Hydroxydecanedioic acid [cytosol] → 3-Hydroxydecanedioic acid [extracellular space]. Transport of 3-Hydroxy-Sebacic Acid, Extracellular, no gene assigned.
- 3-Hydroxysuberic acid [cytosol] → 3-Hydroxysuberic acid [extracellular space]. Transport of 3-Hydoxy-Suberic Acid, Extracellular, no gene assigned.
- cholic acid-24glucuronide, ca-24g [cytosol] ⇌ cholic acid-24glucuronide, ca-24g [endoplasmic reticulum]. Glucuronidated Compound Transport (CA-24G), no gene assigned.
- chenodeoxycholic acid-24glucuronide, cdca-24g [cytosol] ⇌ chenodeoxycholic acid-24glucuronide, cdca-24g [endoplasmic reticulum]. Glucuronidated Compound Transport (CDCA-24G), no gene assigned.
- chenodeoxycholic acid-3glucuronide, cdca-3g [cytosol] ⇌ chenodeoxycholic acid-3glucuronide, cdca-3g [endoplasmic reticulum]. Glucuronidated Compound Transport (CDCA-3G), no gene assigned.
- deoxycholic acid-24glucuronide, cda-24g [cytosol] ⇌ deoxycholic acid-24glucuronide, cda-24g [endoplasmic reticulum]. Glucuronidated Compound Transport (DCA-24g), no gene assigned.
- deoxycholic acid-3glucuronide, cda-3g [cytosol] ⇌ deoxycholic acid-3glucuronide, cda-3g [endoplasmic reticulum]. Glucuronidated Compound Transport (DCA-3G), no gene assigned.
- hyocholic acid-24glucuronide, hca-24g [cytosol] ⇌ hyocholic acid-24glucuronide, hca-24g [endoplasmic reticulum]. Glucuronidated Compound Transport (HCA-24G), no gene assigned.
- hyocholic acid-6glucuronide, hca-6g [cytosol] ⇌ hyocholic acid-6glucuronide, hca-6g [endoplasmic reticulum]. Glucuronidated Compound Transport (HCA-6G), no gene assigned.
- hyodeoxycholic acid-6glucuronide, hdca-6g [cytosol] ⇌ hyodeoxycholic acid-6glucuronide, hdca-6g [endoplasmic reticulum]. Glucuronidated Compound Transport (HDCA-6G), no gene assigned.
- lithocholic acid-24glucuronide, cdca-24g [cytosol] ⇌ lithocholic acid-24glucuronide, cdca-24g [endoplasmic reticulum]. Glucuronidated Compound Transport (LCA-24G), no gene assigned.
- lithocholic acid-3glucuronide, cdca-3g [cytosol] ⇌ lithocholic acid-3glucuronide, cdca-3g [endoplasmic reticulum]. Glucuronidated Compound Transport (LCA-3G), no gene assigned.
- hyodesoxycholic acid [cytosol] ⇌ hyodesoxycholic acid [endoplasmic reticulum]. Bile salt transport (hyodeoxycholic acid), no gene assigned.
- glycerol 2-phosphate ⇌ glycerol 3-phosphate in the cytosol. Formation of Glycerol-3-Phosphate, no gene assigned.
- atp c10h12n5o13p3 [cytosol] + h2o [cytosol] + 8-dehydrocholesterol; 3beta-cholesta-5,8-dien-3-ol [cytosol] → H+ [cytosol] + phosphate [cytosol] + adp c10h12n5o10p2 [cytosol] + 8-dehydrocholesterol; 3beta-cholesta-5,8-dien-3-ol [extracellular space]. Active Transport of 8-Dehydrocholesterol, no gene assigned.
- 8-dehydrocholesterol; 3beta-cholesta-5,8-dien-3-ol [cytosol] ⇌ 8-dehydrocholesterol; 3beta-cholesta-5,8-dien-3-ol [extracellular space]. Transport of 8-Dehydrocholesterol, Diffusion, no gene assigned.
- atp c10h12n5o13p3 [cytosol] + h2o [cytosol] + l-threonate [cytosol] → H+ [cytosol] + phosphate [cytosol] + adp c10h12n5o10p2 [cytosol] + l-threonate [extracellular space]. Transport of L-Threonate by Active Transport, no gene assigned.
- p-cresol [extracellular space] → p-cresol [cytosol]. P-Cresol Uptake into the Liver, no gene assigned.
- p-cresol sulfate [cytosol] → p-cresol sulfate [extracellular space]. Secretion of P-Cresol Sulfate, no gene assigned.
- glycogen [cytosol] ⇌ glycogen [extracellular space]. HMR_9728, no gene assigned.
- peptidyl-l-lysine [cytosol] ⇌ peptidyl-l-lysine [extracellular space]. HMR 8023, no gene assigned.
- fumarate [extracellular space] ⇌ fumarate [cytosol]. Fumarate transport via diffusion (reversible), no gene assigned.
- hexanoyl-glycine [cytosol] → hexanoyl-glycine [extracellular space]. Transport of Hexanoyl-Glycine, no gene assigned.
- atp c10h12n5o13p3 [cytosol] + h2o [cytosol] + (z,z,z)-7,10,13-hexadecatrienoic acid [cytosol] → H+ [cytosol] + phosphate [cytosol] + adp c10h12n5o10p2 [cytosol] + (z,z,z)-7,10,13-hexadecatrienoic acid [extracellular space]. Transport of 7, 10, 13-Hexadecatrienoic Acid into Extracellular Space, no gene assigned.
- atp c10h12n5o13p3 [cytosol] + h2o [cytosol] + trans-delta-2-heptadecanoic acid [cytosol] → H+ [cytosol] + phosphate [cytosol] + adp c10h12n5o10p2 [cytosol] + trans-delta-2-heptadecanoic acid [extracellular space]. Transport of Trans-Delta-2-Heptadecanoic Acid, Extracellular, no gene assigned.
- atp c10h12n5o13p3 [cytosol] + h2o [cytosol] + trans,cis,cis-2,11,14-eicosatrienoic acid [cytosol] → H+ [cytosol] + phosphate [cytosol] + adp c10h12n5o10p2 [cytosol] + trans,cis,cis-2,11,14-eicosatrienoic acid [extracellular space]. Transport of Trans, Cis, Cis-2, 11, 14-Eicosatrienoic Acid, no gene assigned.
- dopamine 4-o-sulphate [cytosol] → dopamine 4-o-sulphate [extracellular space]. Dopamine 4-0-Sulfate Transport (Diffusion), no gene assigned.
- gibberellin a1(1-) [extracellular space] → gibberellin a1(1-) [lysosome]. Ganglioside Ga1 (Asialo Gm1) Endocytosis, no gene assigned.
- atp c10h12n5o13p3 [cytosol] + h2o [cytosol] + 12(S)-HPETE [cytosol] → H+ [cytosol] + phosphate [cytosol] + adp c10h12n5o10p2 [cytosol] + 12(S)-HPETE [extracellular space]. Transport of 12-Hydroperoxyeicosa-5, 8, 10, 14-Tetraenoate, by FATP, encoded by Slc27a1 or Slc27a4.
- 12(S)-HPETE [extracellular space] → 12(S)-HPETE [cytosol]. Transport of 12-Hydroperoxyeicosa-5, 8, 10, 14-Tetraenoate, by Diffusion, no gene assigned.
- atp c10h12n5o13p3 [cytosol] + h2o [cytosol] + 15-hydroperoxyeicosatetraenoic acid [cytosol] → H+ [cytosol] + phosphate [cytosol] + adp c10h12n5o10p2 [cytosol] + 15-hydroperoxyeicosatetraenoic acid [extracellular space]. Transport of 15-Hydroperoxyeicosatetraenoic acid, by FATP, encoded by Slc27a3.
- 15-hydroperoxyeicosatetraenoic acid [extracellular space] → 15-hydroperoxyeicosatetraenoic acid [cytosol]. Transport of 15-Hydroperoxyeicosatetraenoic acid, by Diffusion, no gene assigned.
- atp c10h12n5o13p3 [cytosol] + h2o [cytosol] + 5,8,11,14,17-eicosapentenoic acid [cytosol] → H+ [cytosol] + phosphate [cytosol] + adp c10h12n5o10p2 [cytosol] + 5,8,11,14,17-eicosapentenoic acid [extracellular space]. Transport of 5, 8, 11, 14, 17-Eicosapentenoic Acid, Extracellular Space, encoded by Abca1.
- 5,8,11,14,17-eicosapentenoic acid [extracellular space] ⇌ 5,8,11,14,17-eicosapentenoic acid [cytosol]. fatty acid transport via diffusion, no gene assigned.